blankName (saracardoso/Metabolic_Models), a genome-scale metabolic model of Homo sapiens: subsystems with one or two reactions

Fatty acid desaturation (odd-chain)
- H+ + heptadecanoyl-CoA + NADPH + O2 -> (10Z)-heptadecenoyl-CoA + 2 H2O + NADP+ in the cytosol. MAR02288 (EC 1.14.19.1), encoded by SCD or SCD5. Closed in the default model.
- H+ + heptadecanoyl-CoA + NADPH + O2 -> 9-heptadecenoyl-CoA + 2 H2O + NADP+ in the cytosol. MAR02289 (EC 1.14.19.1), encoded by SCD or SCD5. Closed in the default model.

Lipoic acid metabolism
- H+ + lipoic acid + NADH <-> dihydrolipoate + NAD+ in the cytosol. MAR06397 (EC 1.8.1.4), encoded by DLD.

Beta oxidation of odd-chain fatty acids (peroxisomal)
- 10 CoA + 10 H2O + 10 NAD+ + 10 O2 + tricosanoyl-CoA -> 10 acetyl-CoA + 10 H+ + 10 H2O2 + 10 NADH + propanoyl-CoA in the peroxisome. MAR03056, no gene assigned. PMID 16756494. Closed in the default model.

Urea cycle
- 2 ATP + CO2 + H2O + NH4+ -> 2 ADP + carbamoyl-phosphate + 3 H+ + Pi in the mitochondria. Carbon-Dioxide:Ammonia Ligase (ADP-Forming, Carbamate-Phosphorylating) (EC 6.3.4.16), encoded by CPS1. PMID 15897806, 175068, 2893372, 3886433, 4347313, 7248316. Closed in the default model.
- 4-aminobutanal <-> 1-pyrroline + H2O in the cytosol. RE0691C, no gene assigned. PMID 10047787, 7040832.

Vitamin C metabolism
- monodehydroascorbate -> dehydroascorbic acid + H+ in the cytosol. RE2898C (EC 1.1.1.188), no gene assigned. PMID 11160563.

Vitamin B2 metabolism
- FAD + H2O -> AMP + 2 H+ + FMN in the extracellular. FAD Diphosphatase, encoded by ENPP1.

CoA catabolism
- H2O + CoA -> Pi + dephospho-CoA in the extracellular. Lysosomal Acid Phosphorylase (CoA), no gene assigned. Closed in the default model.

Hippurate metabolism
- ATP + CoA + benzoate -> AMP + PPi + Benzoyl Coenzyme A in the mitochondria. Benzoyl Coenzyme A Formation, no gene assigned. PMID 20849615, 23342949.
- glycine + Benzoyl Coenzyme A -> CoA + H+ + hippurate in the mitochondria. Hippurate (Benzoylglycinate) Formation, no gene assigned. PMID 20849615, 23342949.